F_prausnitzii_A2165 (cumbof/muODE): reductive glycine pathway of autotrophic CO2 fixation
Organism: an organism or community that the file does not name
6 reactions and 3 genes.

1. ATP:acetate phosphotransferase, EC 2.7.2.1
   ATP + Acetate <-> ADP + Acetylphosphate  (cytosol)
   Genes: CP022479_1_2006
   KEGG R00315; MetaNetX MNXR95269

2. Formate:tetrahydrofolate ligase (ADP-forming), EC 6.3.4.3
   ATP + Formate + Tetrahydrofolate -> Phosphate + ADP + 10-Formyltetrahydrofolate  (cytosol)
   Genes: CP022479_1_982
   KEGG R00943; MetaNetX MNXR99672

3. 5,10-Methenyltetrahydrofolate 5-hydrolase(decyclizing), EC 3.5.4.9
   H2O + 5-10-Methenyltetrahydrofolate <-> H+ + 10-Formyltetrahydrofolate  (cytosol)
   Genes: CP022479_1_2756
   KEGG R01655; MetaNetX MNXR101748

4. 5,10-methylenetetrahydrofolate:NADP+ oxidoreductase, EC 1.5.1.5
   NADP + 5-10-Methylenetetrahydrofolate <-> NADPH + 5-10-Methenyltetrahydrofolate  (cytosol)
   Genes: CP022479_1_2756
   KEGG R01220; MetaNetX MNXR101749

5. ATP:propanoate phosphotransferase, EC 2.7.2.15, 2.7.2.1
   ATP + Propionate <-> ADP + Propionyl phosphate  (cytosol)
   Genes: CP022479_1_2006
   KEGG R01353; MetaNetX MNXR106946

6. pyruvate ferredoxin oxidoreductase, EC 1.2.7.1
   H+ + CO2 + Acetyl-CoA + 2 Reducedferredoxin <-> Pyruvate + CoA + 2 Oxidizedferredoxin  (cytosol)

Genes: CP022479_1_2006, CP022479_1_982, CP022479_1_2756